One subsystem of KBase model GCF_000067165.1, a genome-scale metabolic model of Sorangium cellulosum So ce56: 9 reactions and 8 genes.
The model file names no subsystems; reactions are grouped by the subsystem or pathway that their identifiers have in BiGG, VMH, KEGG or MetaCyc, so a group may be only a fragment of its pathway.

1. (R)-Mevalonate:NADP+ oxidoreductase (CoA acylating), EC 1.1.1.34
   2 NADPH + 2 H+ + HMG-CoA => 2 NADP + CoA + Mevalonic acid  (cytosol)
   KEGG R02082

2. ATP:(R)-mevalonate 5-phosphotransferase, EC 2.7.1.36
   ATP + Mevalonic acid <=> ADP + H+ + 5-phosphomevalonate  (cytosol)
   Genes: SCE_RS21610
   KEGG R02245

3. ATP:(R)-5-phosphomevalonate phosphotransferase, EC 2.7.4.2
   ATP + H+ + 5-phosphomevalonate => ADP + 5-diphosphomevalonate  (cytosol)
   KEGG R03245

4. ATP:(R)-5-diphosphomevalonate carboxy-lyase (adding ATP; isopentenyl-diphosphate-forming), EC 4.1.1.33
   ATP + 5-diphosphomevalonate => ADP + Phosphate + CO2 + Isopentenyldiphosphate  (cytosol)
   Genes: SCE_RS21615
   KEGG R01121

5. trans,trans-Farnesyl-diphosphate:isopentenyl-diphosphate farnesyltranstransferase, EC 2.5.1.29
   Isopentenyldiphosphate + Farnesyldiphosphate => PPi + H+ + Geranylgeranyl diphosphate  (cytosol)
   Genes: SCE_RS15445 or (SCE_RS03085 and SCE_RS21605)
   KEGG R02061

6. Isopentenyl-diphosphate delta3-delta2-isomerase, EC 5.3.3.2
   Isopentenyldiphosphate <=> DMAPP  (cytosol)
   Genes: SCE_RS09060
   KEGG R01123

7. Dimethylallyl-diphosphate:isopentenyl-diphosphate, EC 2.5.1.1
   Isopentenyldiphosphate + DMAPP => PPi + H+ + Geranyldiphosphate  (cytosol)
   Genes: SCE_RS15445 and SCE_RS03085 and SCE_RS21605
   KEGG R01658

8. Geranyl-diphosphate:isopentenyl-diphosphate geranyltrans-transferase, EC 2.5.1.10
   Isopentenyldiphosphate + Geranyldiphosphate => PPi + H+ + Farnesyldiphosphate  (cytosol)
   Genes: SCE_RS15445 and SCE_RS03085 and SCE_RS21605
   KEGG R02003

9. Undecaprenyl diphosphate synthase, EC 2.5.1.31
   8 Isopentenyldiphosphate + Farnesyldiphosphate <=> 8 PPi + 8 H+ + Bactoprenyl diphosphate  (cytosol)
   Genes: SCE_RS31810 and SCE_RS13075

Genes: SCE_RS15445, SCE_RS03085, SCE_RS21605, SCE_RS09060, SCE_RS21615, SCE_RS21610, SCE_RS31810, SCE_RS13075

Subsystem: Terpenoid backbone biosynthesis